One subsystem of Model Exported from COBRA Toolbox (CarolinSchulte/bacteroid-metabolism), a genome-scale metabolic model of an organism or community that the file does not name: 13 reactions and 25 genes.

- H2O [extracellular_0] <-> H2O [cytosol_0]. H2O diffusion, no gene assigned.
- CO2 [extracellular_0] <-> CO2 [cytosol_0]. CO2 diffusion, no gene assigned.
- O2 [extracellular_0] <-> O2 [cytosol_0]. O2 diffusion, no gene assigned.
- H2O [cytosol_0] + ATP [cytosol_0] + Phosphate [extracellular_0] -> ADP [cytosol_0] + 2 Phosphate [cytosol_0] + H+ [cytosol_0]. inorganic phosphate transport via ABC transporter (EC 3.6.3.27), encoded by RL_RS02850 and RL_RS02855 and RL_RS02860 and RL_RS02865. Insertions in any of those genes are cause growth defects on minimal media according to Wheatley et al. 2017; RL_RS02850 detected in bacteroid proteome
- H2O [cytosol_0] + ATP [cytosol_0] + L-Serine [extracellular_0] -> ADP [cytosol_0] + Phosphate [cytosol_0] + L-Serine [cytosol_0] + H+ [cytosol_0]. L-serine transport via ABC transporter (EC 3.6.3.21), encoded by (RL_RS18225 or RL_RS19315) and RL_RS19325 and RL_RS19330 and RL_RS19335 and RL_RS19340. BraC3, BraC and AapJ detected in bacteroid proteome
- H2O [cytosol_0] + ATP [cytosol_0] + L-Leucine [extracellular_0] -> ADP [cytosol_0] + Phosphate [cytosol_0] + H+ [cytosol_0] + L-Leucine [cytosol_0]. L-leucine transport via ABC transporter (EC 3.6.3.22), encoded by ((RL_RS18225 or RL_RS19315) and RL_RS19325 and RL_RS19330 and RL_RS19335 and RL_RS19340) or (RL_RS11425 and RL_RS11410 and RL_RS11415 and RL_RS11420). BraC3, BraC and AapJ detected in bacteroid proteome
- H2O [cytosol_0] + ATP [cytosol_0] + L-Homoserine [extracellular_0] -> ADP [cytosol_0] + Phosphate [cytosol_0] + H+ [cytosol_0] + L-Homoserine [cytosol_0]. homoserine transport via ABC transporter, encoded by RL_RS25575 and RL_RS25580 and RL_RS25585 and RL_RS25590. High levels of homoserine which likely originates from plant host found in bacteroids, therefore it is likely that a transporter exists
- H2O [cytosol_0] + ATP [cytosol_0] + Sulfate [extracellular_0] -> ADP [cytosol_0] + Phosphate [cytosol_0] + Sulfate [cytosol_0] + H+ [cytosol_0]. sulfate transport via ABC transporter (EC 3.6.3.25), encoded by RL_RS31640 and RL_RS31630 and RL_RS31645 and RL_RS31635. Two low affinity transporters (SulP1 and SulP2) also exist
- NH3 [cytosol_0] <-> NH3 [extracellular_0]. diffusion of fixed NH3, no gene assigned.
- N2 [extracellular_0] <-> N2 [cytosol_0]. diffusion of N2 gas, no gene assigned.
- H2 [extracellular_0] <-> H2 [cytosol_0]. H2 gas diffusion, no gene assigned.
- 2 H+ [extracellular_0] + L-Malate [extracellular_0] <-> 2 H+ [cytosol_0] + L-Malate [cytosol_0]. L-malate transport via proton symport, encoded by RL_RS17640 and RL_RS17645 and RL_RS17650. Insertions in DctB and DctC detrimental for bacteroids according to Wheatley et al. 2020
- Succinate [extracellular_0] + 2 H+ [extracellular_0] <-> Succinate [cytosol_0] + 2 H+ [cytosol_0]. succinate transport via proton symport, encoded by RL_RS17640 and RL_RS17645 and RL_RS17650. Insertions in DctB and DctC detrimental for bacteroids according to Wheatley et al. 2020

Subsystem: Transport reactions